The Consensus Genome-Scale Metabolic Model of Yeast (hongzhonglu/digital_cell_course): Tyrosine metabolism
Organism: Saccharomyces cerevisiae S288C
10 reactions and 7 genes.

1. aldehyde dehydrogenase (tryptophol, NAD), EC 1.1.1.-, 1.1.1.1, 1.1.1.284
   H+ + indol-3-ylacetaldehyde + NADH -> NAD + tryptophol  (cytoplasm)
   Genes: ADH5 or SFA1 or ADH1
   Evidence: PMID 12702265

2. aldehyde dehydrogenase (tryptophol, NAD), EC 1.1.1.1
   H+ + indol-3-ylacetaldehyde + NADH -> NAD + tryptophol  (mitochondrion)
   Genes: ADH4 or ADH3
   Evidence: PMID 12499363

3. formaldehyde dehydrogenase, EC 1.1.1.-, 1.1.1.1, 1.1.1.284
   formaldehyde + glutathione + NAD -> H+ + NADH + S-formylglutathione  (cytoplasm)
   Genes: SFA1

4. tyrosine transaminase, EC 2.6.1.39, 2.6.1.57
   3-(4-hydroxyphenyl)pyruvate + L-glutamate <-> 2-oxoglutarate + L-tyrosine  (cytoplasm)
   Genes: ARO8
   Evidence: PMID 9491082, 9491083

5. tyrosine transaminase, EC 2.6.1.1
   3-(4-hydroxyphenyl)pyruvate + L-glutamate -> 2-oxoglutarate + L-tyrosine  (peroxisome)
   Genes: AAT2

6. acid phosphatase / phosphotransferase
   H2O + O(4)-phospho-L-tyrosine -> L-tyrosine + phosphate  (cytoplasm)
   Note: added after the Biolog update (PR #149); rhea:30863;O(4)-phospho-L-tyrosine_P Source

7. 4-Hydroxyphenylpyruvate:oxygen oxidoreductase (hydroxylating,decarboxylating), EC 1.13.11.27
   3-(4-hydroxyphenyl)pyruvate + oxygen -> CO2 + homogentisate  (cytoplasm)
   Note: added after the Biolog update (PR #149); rhea:16189;L-tyrosine_N Source

8. Homogentisate:oxygen 1,2-oxidoreductase (decyclizing), EC 1.13.11.5
   oxygen + homogentisate -> H+ + 4-maleylacetoacetate  (cytoplasm)
   Note: added after the Biolog update (PR #149); rhea:15449;L-tyrosine_N Source

9. 4-Maleylacetoacetate cis-trans-isomerase, EC 5.2.1.2
   4-maleylacetoacetate -> 4-fumarylacetoacetate  (cytoplasm)
   Note: added after the Biolog update (PR #149); rhea:14817;L-tyrosine_N Source

10. 4-fumarylacetoacetate fumarylhydrolase, EC 3.7.1.2
   H2O + 4-fumarylacetoacetate -> fumarate + H+ + acetoacetate  (cytoplasm)
   Note: added after the Biolog update (PR #149); rhea:10244;L-tyrosine_N Source